Pathway: beta-Lactam resistance - Brucella suis ZW046
KEGG pathway bsg01501
Organism: Brucella suis ZW046 (Prokaryotes > Bacteria > Alphaproteobacteria > Brucella)
Projected from a reference pathway through KEGG orthologs, so not all of it need apply to this organism.
Class: Human Diseases > Drug resistance: antimicrobial

Interactions and regulation (reference wiring, genes placed by orthology):
Key: -> activation, -| inhibition, => induced expression, =| repressed expression, --- binding, -+- dissociation, ..> indirect effect, -/- lost interaction, ... state change.
beta-Lactam antibiotics -| IY72_00450 [mrcA]/IY72_04295 [mrcA]/IY72_12045 [mrcA]; IY72_06825 [ftsI]; the complex of IY72_05170 [acrB]/IY72_01300 [acrB]/IY72_12285 [acrB] + IY72_05175 [acrA]/IY72_01295 [acrA]/IY72_12290 [acrA] + IY72_04430 [tolC]
beta-Lactam antibiotics -> IY72_13270 [oppA] group (IY72_13270 [oppA], IY72_13275 [oppA], IY72_00020 [oppB], IY72_13265 [oppB], IY72_00015 [oppC], IY72_13260 [oppC], IY72_00010 [oppF], IY72_13255 [oppF]) (indirect effect)
IY72_13270 [oppA] group -> IY72_04110 [nagZ] (indirect effect)

Genes:
IY72_04110: beta-hexosaminidase [K01207; EC 3.2.1.52]
IY72_13270: ABC transporter substrate-binding protein [K15580]
IY72_13275: ABC transporter substrate-binding protein [K15580]
IY72_00020: ABC transporter [K15581]
IY72_13265: ABC transporter [K15581]
IY72_00015: peptide ABC transporter permease [K15582]
IY72_13260: peptide ABC transporter permease [K15582]
IY72_00010: microcin ABC transporter ATP-binding protein [K10823, K15583]
IY72_13255: microcin ABC transporter ATP-binding protein [K10823, K15583]
IY72_05175: RND transporter MFP subunit [K03585]
IY72_01295: hemolysin D [K03585]
IY72_12290: hemolysin D [K03585]
IY72_05170: acriflavine resistance protein B [K18138]
IY72_01300: RND transporter [K18138]
IY72_12285: RND transporter [K18138]
IY72_04430: transporter [K12340]
IY72_00450: penicillin-binding protein [K05366; EC 2.4.99.28, 3.4.16.4]
IY72_04295: penicillin-binding protein [K05366; EC 2.4.99.28, 3.4.16.4]
IY72_12045: penicillin-binding protein [K05366; EC 2.4.99.28, 3.4.16.4]
IY72_06825: cell division protein [K03587; EC 3.4.16.4]
